One subsystem of Soybean_GSMM (LucianaMartins26/DielModels), a genome-scale metabolic model of an organism or community that the file does not name: 20 reactions and 45 genes.
The model file names no subsystems; reactions are grouped by the subsystem or pathway that their identifiers have in BiGG, VMH, KEGG or MetaCyc, so a group may be only a fragment of its pathway.

- 2-oxoglutarate + L-Isoleucine <-> (S)-3-methyl-2-oxopentanoate + L-glutamate in the cytosol. Isoleucine transaminase, encoded by GN7V-55135 or GN7V-61045.
- 2-oxoglutarate + L-Leucine <-> 4-methyl-2-oxopentanoate + L-glutamate in the cytosol. L-Leucine:2-oxoglutarate aminotransferase, encoded by GN7V-58225 or GN7V-60402 or GN7V-44799 or GN7V-49177 or GN7V-55037 or GN7V-52377 or GN7V-50553 or GN7V-55183 or GN7V-60034 or GN7V-64082 or GN7V-42853 or GN7V-66781 or GN7V-55135 or GN7V-61045.
- 2-oxoglutarate + L-Isoleucine <-> (S)-3-methyl-2-oxopentanoate + L-glutamate in the mitochondrion. Isoleucine transaminase, encoded by GN7V-55135 or GN7V-61045.
- 2-oxoglutarate + L-Leucine <-> 4-methyl-2-oxopentanoate + L-glutamate in the mitochondrion. L-Leucine:2-oxoglutarate aminotransferase, encoded by GN7V-58225 or GN7V-60402 or GN7V-44799 or GN7V-49177 or GN7V-55037 or GN7V-52377 or GN7V-50553 or GN7V-55183 or GN7V-60034 or GN7V-64082 or GN7V-42853 or GN7V-66781 or GN7V-55135 or GN7V-61045.
- 2-oxoglutarate + L-Isoleucine <-> (S)-3-methyl-2-oxopentanoate + L-glutamate in the compartment p. Isoleucine transaminase, encoded by GN7V-55135 or GN7V-61045.
- 2-oxoglutarate + L-Leucine <-> 4-methyl-2-oxopentanoate + L-glutamate in the compartment p. L-Leucine:2-oxoglutarate aminotransferase, encoded by GN7V-58225 or GN7V-60402 or GN7V-44799 or GN7V-49177 or GN7V-55037 or GN7V-52377 or GN7V-50553 or GN7V-55183 or GN7V-60034 or GN7V-64082 or GN7V-42853 or GN7V-66781 or GN7V-55135 or GN7V-61045.
- L-Threonine -> (2Z)-2-aminobut-2-enoate + H+ + H2O in the cytosol. RXN-15122_c, no gene assigned.
- (2Z)-2-aminobut-2-enoate -> 2-iminobutanoate in the cytosol. RXN-15121_c, no gene assigned.
- 2-iminobutanoate + H+ + H2O -> 2-oxobutanoate + ammonium in the cytosol. RXN-15123_c, no gene assigned.
- 3-methyl-2-oxobutanoate + acetyl-CoA + H2O -> (2S)-2-isopropylmalate + CoA + H+ in the compartment p. 3-Carboxy-3-hydroxy-4-methylpentanoate 3-methyl-2-oxobutanoate-lyase, encoded by GN7V-42024 or GN7V-51763 or GN7V-52762 or GN7V-54206 or GN7V-54743 or GN7V-60197 or GN7V-61463 or GN7V-63964.
- (2S)-2-isopropylmalate -> 2-isopropylmaleate + H2O in the compartment p. 3-isopropylmalate dehydratase, encoded by GN7V-58396 or GN7V-49640 or GN7V-53960 or GN7V-42494 or GN7V-53723 or GN7V-56522 or GN7V-62270.
- 2-isopropylmaleate + H2O -> (2R,3S)-3-isopropylmalate in the compartment p. 3-isopropylmalate dehydratase, encoded by GN7V-58396 or GN7V-49640 or GN7V-53960 or GN7V-42494 or GN7V-53723 or GN7V-56522 or GN7V-62270.
- (2R,3S)-3-isopropylmalate + NAD+ -> (2S)-2-isopropyl-3-oxosuccinate + NADH + H+ in the compartment p. 3-isopropylmalate dehydrogenase, encoded by GN7V-52900 or GN7V-53162 or GN7V-61498.
- (2S)-2-isopropyl-3-oxosuccinate + H+ -> 4-methyl-2-oxopentanoate + CO2 in the compartment p. 2-Oxo-4-methyl-3-carboxypentanoate decarboxylation, no gene assigned.
- (S)-2-acetolactate + NADPH + H+ -> (R)-2,3-dihydroxy-3-methylbutanoate + NADP in the compartment p. ketol-acid reductoisomerase, encoded by GN7V-57181 or GN7V-50702 or GN7V-43829 or GN7V-61805 or GN7V-61743.
- (R)-2,3-dihydroxy-3-methylbutanoate -> 3-methyl-2-oxobutanoate + H2O in the compartment p. (R)-2,3-Dihydroxy-3-methylbutanoate hydro-lyase, encoded by GN7V-56374.
- H+ + 2 Pyruvate -> (S)-2-acetolactate + CO2 in the compartment p. (S)-2-acetolactate pyruvate-lyase (carboxylating), encoded by GN7V-57156 or GN7V-55556 or GN7V-42859 or GN7V-57108 or GN7V-54781 or GN7V-48566 or GN7V-48544.
- (S)-2-aceto-2-hydroxybutanoate + NADPH + H+ -> (R)-2,3-dihydroxy-3-methylpentanoate + NADP in the compartment p. ketol-acid reductoisomerase (2-Acetolactate), no gene assigned.
- (R)-2,3-dihydroxy-3-methylpentanoate -> (S)-3-methyl-2-oxopentanoate + H2O in the compartment p. 2,3-Dihydroxy-3-methylvalerate dehydratase, no gene assigned.
- 2-oxobutanoate + H+ + Pyruvate -> (S)-2-aceto-2-hydroxybutanoate + CO2 in the compartment p. 2-aceto-2-hydroxy-butyrate synthase, no gene assigned.

Subsystem: superpathway of branched chain amino acid biosynthesis